One subsystem of filtered-Reactions.tbl (DriesClose/Validation-PaRMMoSaHN), a genome-scale metabolic model of an organism or community that the file does not name: 4 reactions and 3 genes.

reaction | equation | compartment | EC | gene rule | PMID
L-methionine methanethiol-lyase (deaminating;2-oxobutanoate-forming) | H2O + L-Methionine => NH3 + MTTL + 2-Oxobutyrate | cytosol | 4.4.1.11 | KDHFCO_00490 or KDHFCO_09215 or KDHFCO_11355 | -
Selenomethionine methanethiol-lyase (deaminating) | H2O + Selenomethionine <=> NH3 + 2-Oxobutyrate + Methaneselenol | cytosol | 4.4.1.1, 4.2.1.15 | KDHFCO_00490 or KDHFCO_09215 or KDHFCO_11355 | -
L-methionine methanethiol-lyase | L-Methionine <=> MTTL + 2-Aminobut-2-enoate | cytosol | 4.4.1.11 | KDHFCO_00490 or KDHFCO_09215 or KDHFCO_11355 | -
2-Aminobut-2-enoate aminohydrolase (spontaneous) | H2O + 2-Aminobut-2-enoate => NH3 + 2-Oxobutyrate | cytosol | 4.4.1.1, 4.2.1.15 | KDHFCO_00490 or KDHFCO_09215 or KDHFCO_11355 | -

Subsystem: dimethyl sulfide biosynthesis from methionine